# Biosynthesis of cofactors - Variovorax sp. PAMC26660
KEGG pathway vaz01240
Organism: Variovorax sp. PAMC26660 (Prokaryotes > Bacteria > Betaproteobacteria > Variovorax)
Projected from a reference pathway through KEGG orthologs, so not all of it need apply to this organism.
Only part of this genome's gene assignments is listed here.
Class: Pathway map

## Riboflavin biosynthesis, plants and bacteria, GTP => riboflavin/FMN/FAD (module M00125, complete in this genome)
(1) GTP => 2,5-Diamino-6-(5-phospho-D-ribosylamino)pyrimidin-4(3H)-one. GTP + 4 H2O <=> Formate + 2,5-Diamino-6-(5-phospho-D-ribosylamino)pyrimidin-4(3H)-one + 2 Orthophosphate (R00425, EC 3.5.4.25). Catalysed by 3,4-dihydroxy 2-butanone 4-phosphate synthase / GTP cyclohydrolase II: ribB (H7F35_33590).
(2) 2,5-Diamino-6-(5-phospho-D-ribosylamino)pyrimidin-4(3H)-one => 5-Amino-6-(5'-phosphoribosylamino)uracil. 2,5-Diamino-6-(5-phospho-D-ribosylamino)pyrimidin-4(3H)-one + H2O <=> 5-Amino-6-(5'-phosphoribosylamino)uracil + Ammonia (R03459, EC 3.5.4.26). Catalysed by diaminohydroxyphosphoribosylaminopyrimidine deaminase / 5-amino-6-(5-phosphoribosylamino)uracil reductase: ribD (H7F35_33580).
(3) 5-Amino-6-(5'-phosphoribosylamino)uracil => 5-Amino-6-(5'-phospho-D-ribitylamino)uracil. 5-Amino-6-(5'-phospho-D-ribitylamino)uracil + NADP+ <=> 5-Amino-6-(5'-phosphoribosylamino)uracil + NADPH + H+ (R03458, EC 1.1.1.193). Catalysed by diaminohydroxyphosphoribosylaminopyrimidine deaminase / 5-amino-6-(5-phosphoribosylamino)uracil reductase: ribD.
(4) 5-Amino-6-(5'-phospho-D-ribitylamino)uracil => 5-Amino-6-(1-D-ribitylamino)uracil. 5-Amino-6-(5'-phospho-D-ribitylamino)uracil + H2O <=> 5-Amino-6-(1-D-ribitylamino)uracil + Orthophosphate (R07280, EC 3.1.3.104). Catalysed by FMN hydrolase / 5-amino-6-(5-phospho-D-ribitylamino)uracil phosphatase: H7F35_33265.
(5) New starting compound: D-Ribulose 5-phosphate => L-3,4-Dihydroxybutan-2-one 4-phosphate. D-Ribulose 5-phosphate <=> L-3,4-Dihydroxybutan-2-one 4-phosphate + Formate (R07281, EC 4.1.99.12). Catalysed by 3,4-dihydroxy 2-butanone 4-phosphate synthase / GTP cyclohydrolase II: ribB.
(6) 5-Amino-6-(1-D-ribitylamino)uracil + L-3,4-Dihydroxybutan-2-one 4-phosphate => 6,7-Dimethyl-8-(D-ribityl)lumazine. 5-Amino-6-(1-D-ribitylamino)uracil + L-3,4-Dihydroxybutan-2-one 4-phosphate <=> 6,7-Dimethyl-8-(D-ribityl)lumazine + 2 H2O + Orthophosphate (R04457, EC 2.5.1.78). Catalysed by 6,7-dimethyl-8-ribityllumazine synthase: H7F35_33595, H7F35_34360.
(7) 6,7-Dimethyl-8-(D-ribityl)lumazine => Riboflavin. 2 6,7-Dimethyl-8-(D-ribityl)lumazine <=> Riboflavin + 5-Amino-6-(1-D-ribitylamino)uracil (R00066, EC 2.5.1.9). Catalysed by riboflavin synthase: H7F35_33585.
(8) Riboflavin => FMN. ATP + Riboflavin <=> ADP + FMN (R00549, EC 2.7.1.26). Catalysed by riboflavin kinase / FMN adenylyltransferase: H7F35_19090.
(9) FMN => FAD. ATP + FMN <=> Diphosphate + FAD (R00161, EC 2.7.7.2). Catalysed by riboflavin kinase / FMN adenylyltransferase: H7F35_19090.

## Tetrahydrofolate biosynthesis, GTP => THF (module M00126, complete in this genome)
(1) GTP => Formamidopyrimidine nucleoside triphosphate. GTP + H2O <=> Formamidopyrimidine nucleoside triphosphate (R00428, EC 3.5.4.16). Catalysed by GTP cyclohydrolase IA: H7F35_04855; GTP cyclohydrolase IB: H7F35_33365.
(2) Formamidopyrimidine nucleoside triphosphate => 2,5-Diaminopyrimidine nucleoside triphosphate. Formamidopyrimidine nucleoside triphosphate + H2O <=> 2,5-Diaminopyrimidine nucleoside triphosphate + Formate (R05046, EC 3.5.4.16). Catalysed by GTP cyclohydrolase IA: H7F35_04855; GTP cyclohydrolase IB: H7F35_33365.
(3) 2,5-Diaminopyrimidine nucleoside triphosphate <=> 2,5-Diamino-6-(5'-triphosphoryl-3',4'-trihydroxy-2'-oxopentyl)-amino-4-oxopyrimidine (R05048, EC 3.5.4.16). Catalysed by GTP cyclohydrolase IA: H7F35_04855; GTP cyclohydrolase IB: H7F35_33365.
(4) 2,5-Diamino-6-(5'-triphosphoryl-3',4'-trihydroxy-2'-oxopentyl)-amino-4-oxopyrimidine => 7,8-Dihydroneopterin 3'-triphosphate. 7,8-Dihydroneopterin 3'-triphosphate + H2O <=> 2,5-Diamino-6-(5'-triphosphoryl-3',4'-trihydroxy-2'-oxopentyl)-amino-4-oxopyrimidine (R04639, EC 3.5.4.16). Catalysed by GTP cyclohydrolase IA: H7F35_04855; GTP cyclohydrolase IB: H7F35_33365.
(5) 7,8-Dihydroneopterin 3'-triphosphate => Dihydroneopterin phosphate. 7,8-Dihydroneopterin 3'-triphosphate + H2O <=> Dihydroneopterin phosphate + Diphosphate (R04638, EC 3.6.1.67). Catalysed by dihydroneopterin triphosphate diphosphatase: nudB (H7F35_04865).
(6) Dihydroneopterin phosphate => 7,8-Dihydroneopterin. Reaction R04621.
  Alternative to steps 5-6: 7,8-Dihydroneopterin 3'-triphosphate => 7,8-Dihydroneopterin. 7,8-Dihydroneopterin 3'-triphosphate + 3 H2O <=> 7,8-Dihydroneopterin + 3 Orthophosphate (R04620, EC 3.1.3.1). Catalysed by alkaline phosphatase: H7F35_17650, H7F35_17655.
(7) 7,8-Dihydroneopterin => 6-(Hydroxymethyl)-7,8-dihydropterin. 7,8-Dihydroneopterin <=> Glycolaldehyde + 6-(Hydroxymethyl)-7,8-dihydropterin (R03504, EC 4.1.2.25). Catalysed by 7,8-dihydroneopterin aldolase/epimerase/oxygenase: H7F35_17160.
(8) 6-(Hydroxymethyl)-7,8-dihydropterin => 6-Hydroxymethyl-7,8-dihydropterin diphosphate. ATP + 6-(Hydroxymethyl)-7,8-dihydropterin <=> AMP + 6-Hydroxymethyl-7,8-dihydropterin diphosphate (R03503, EC 2.7.6.3). Catalysed by 2-amino-4-hydroxy-6-hydroxymethyldihydropteridine diphosphokinase: folK (H7F35_20440).
(9) From the product of step 7: 6-(Hydroxymethyl)-7,8-dihydropterin => Dihydropteroate. 6-(Hydroxymethyl)-7,8-dihydropterin + 4-Aminobenzoate <=> Dihydropteroate + H2O (R03066, EC 2.5.1.15). Catalysed by dihydropteroate synthase: folP (H7F35_32455).
(10) From the product of step 8: 6-Hydroxymethyl-7,8-dihydropterin diphosphate => Dihydropteroate. 6-Hydroxymethyl-7,8-dihydropterin diphosphate + 4-Aminobenzoate <=> Diphosphate + Dihydropteroate (R03067, EC 2.5.1.15). Catalysed by dihydropteroate synthase: folP.
(11) Dihydropteroate => Dihydrofolate. ATP + Dihydropteroate + L-Glutamate <=> ADP + Orthophosphate + Dihydrofolate (R02237, EC 6.3.2.12, 6.3.2.17). Catalysed by dihydrofolate synthase / folylpolyglutamate synthase: folC (H7F35_01900).
(12) Dihydrofolate <=> Tetrahydrofolate. Tetrahydrofolate + NAD+ <=> Dihydrofolate + NADH + H+ (R00936, EC 1.5.1.3). Catalysed by dihydrofolate reductase: H7F35_22235. Alternatively: Tetrahydrofolate + NADP+ <=> Dihydrofolate + NADPH + H+ (R00939, EC 1.5.1.3). Catalysed by dihydrofolate reductase: H7F35_22235.

## NAD biosynthesis, aspartate => quinolinate => NAD (module M00115, complete in this genome)
(1) L-Aspartate => Iminoaspartate. L-Aspartate + Oxygen <=> Iminoaspartate + Hydrogen peroxide (R00481, EC 1.4.3.16). Catalysed by L-aspartate oxidase: nadB (H7F35_04715).
(2) Iminoaspartate => Quinolinate. Quinolinate + 2 H2O + Orthophosphate <=> Iminoaspartate + Glycerone phosphate (R04292, EC 2.5.1.72). Catalysed by quinolinate synthase: nadA (H7F35_04740).
(3) Quinolinate => Nicotinate D-ribonucleotide. Nicotinate D-ribonucleotide + Diphosphate + CO2 <=> Quinolinate + 5-Phospho-alpha-D-ribose 1-diphosphate (R03348, EC 2.4.2.19). Catalysed by nicotinate-nucleotide pyrophosphorylase (carboxylating): nadC (H7F35_04745).
(4) Nicotinate D-ribonucleotide => Deamino-NAD+. ATP + Nicotinate D-ribonucleotide <=> Diphosphate + Deamino-NAD+ (R03005, EC 2.7.7.18). Catalysed by nicotinate-nucleotide adenylyltransferase: nadD (H7F35_32020).
(5) Deamino-NAD+ => NAD+. ATP + Deamino-NAD+ + Ammonia <=> AMP + Diphosphate + NAD+ (R00189, EC 6.3.1.5). Catalysed by NAD+ synthase: nadE (H7F35_15515).

## Cobalamin biosynthesis, cobyrinate a,c-diamide => cobalamin (module M00122, complete in this genome)
(1) Cob(II)yrinate a,c diamide => Adenosyl cobyrinate a,c diamide. 2 ATP + 2 Cob(II)yrinate a,c diamide + [Reduced NADPH---hemoprotein reductase] <=> 2 Triphosphate + 2 Adenosyl cobyrinate a,c diamide + [Oxidized NADPH---hemoprotein reductase] (R12184, EC 2.5.1.17). Catalysed by cob(I)alamin adenosyltransferase: cobO (H7F35_32960).
(2) Adenosyl cobyrinate a,c diamide => Adenosyl cobyrinate hexaamide. Reaction R05225.
(3) Adenosyl cobyrinate hexaamide => Adenosyl cobinamide. Reaction R07302.
(4) Adenosyl cobinamide => Adenosyl cobinamide phosphate. Adenosyl cobinamide + ATP <=> Adenosyl cobinamide phosphate + ADP (R05221, EC 2.7.1.156). Catalysed by adenosylcobinamide kinase / adenosylcobinamide-phosphate guanylyltransferase: H7F35_32980. Alternatively: Adenosyl cobinamide + GTP <=> Adenosyl cobinamide phosphate + GDP (R06558, EC 2.7.1.156). Catalysed by adenosylcobinamide kinase / adenosylcobinamide-phosphate guanylyltransferase: H7F35_32980.
(5) Adenosyl cobinamide phosphate => Adenosine-GDP-cobinamide. Adenosyl cobinamide phosphate + GTP <=> Adenosine-GDP-cobinamide + Diphosphate (R05222, EC 2.7.7.62). Catalysed by adenosylcobinamide kinase / adenosylcobinamide-phosphate guanylyltransferase: H7F35_32980.
(6) New starting compound: Dimethylbenzimidazole => N1-(5-Phospho-alpha-D-ribosyl)-5,6-dimethylbenzimidazole. Nicotinate D-ribonucleotide + Dimethylbenzimidazole <=> Nicotinate + N1-(5-Phospho-alpha-D-ribosyl)-5,6-dimethylbenzimidazole + H+ (R04148, EC 2.4.2.21). Catalysed by nicotinate-nucleotide--dimethylbenzimidazole phosphoribosyltransferase: cobT (H7F35_32865).
(7) N1-(5-Phospho-alpha-D-ribosyl)-5,6-dimethylbenzimidazole => alpha-Ribazole. Reaction R04594.
(8) Adenosine-GDP-cobinamide + alpha-Ribazole => Cobamide coenzyme. Reaction R05223.

## Molybdenum cofactor biosynthesis, GTP => molybdenum cofactor (module M00880, complete in this genome)
(1) GTP => (8S)-3',8-Cyclo-7,8-dihydroguanosine 5'-triphosphate. GTP + S-Adenosyl-L-methionine + Reduced acceptor <=> (8S)-3',8-Cyclo-7,8-dihydroguanosine 5'-triphosphate + 5'-Deoxyadenosine + L-Methionine + Acceptor (R09394, EC 4.1.99.22). Catalysed by GTP 3',8-cyclase: moaA (H7F35_27485).
(2) (8S)-3',8-Cyclo-7,8-dihydroguanosine 5'-triphosphate => Precursor Z. (8S)-3',8-Cyclo-7,8-dihydroguanosine 5'-triphosphate + H2O <=> Precursor Z + Diphosphate (R11372, EC 4.6.1.17). Catalysed by cyclic pyranopterin monophosphate synthase: moaC (H7F35_10930).
(3) Precursor Z => Molybdopterin. Precursor Z + 2 Thiocarboxy-[sulfur-carrier protein] <=> Molybdopterin + 2 Sulfur-carrier protein (R09395, EC 2.8.1.12). Catalysed by molybdopterin synthase catalytic subunit: H7F35_23560.
(4) Molybdopterin => Adenylated molybdopterin. ATP + Molybdopterin <=> Diphosphate + Adenylated molybdopterin (R09726, EC 2.7.7.75). Catalysed by molybdopterin adenylyltransferase: mog (H7F35_00305).
(5) Adenylated molybdopterin => Molybdoenzyme molybdenum cofactor. Adenylated molybdopterin + Molybdate <=> Molybdoenzyme molybdenum cofactor + AMP + H2O (R09735, EC 2.10.1.1). Catalysed by molybdopterin molybdotransferase: H7F35_23525, H7F35_27475.

## Adenine ribonucleotide biosynthesis, IMP => ADP,ATP (module M00049, complete in this genome)
(1) IMP => N6-(1,2-Dicarboxyethyl)-AMP. GTP + IMP + L-Aspartate <=> GDP + Orthophosphate + N6-(1,2-Dicarboxyethyl)-AMP (R01135, EC 6.3.4.4). Catalysed by adenylosuccinate synthase: H7F35_02625, H7F35_26855.
(2) N6-(1,2-Dicarboxyethyl)-AMP => AMP. N6-(1,2-Dicarboxyethyl)-AMP <=> Fumarate + AMP (R01083, EC 4.3.2.2). Catalysed by adenylosuccinate lyase: purB (H7F35_10885).
(3) AMP => ADP. ATP + AMP <=> 2 ADP (R00127, EC 2.7.4.3). Catalysed by adenylate kinase: adk (H7F35_32390).
(4) ADP => ATP. ATP + NDP <=> ADP + Nucleoside triphosphate (R00331, EC 2.7.4.6). Catalysed by nucleoside-diphosphate kinase: ndk (H7F35_26780).

## Biotin biosynthesis, pimeloyl-ACP/CoA => biotin (module M00123, complete in this genome)
(1) Pimeloyl-[acyl-carrier protein] => 8-Amino-7-oxononanoate. Pimeloyl-[acyl-carrier protein] + L-Alanine <=> 8-Amino-7-oxononanoate + Acyl-carrier protein + CO2 (R10124, EC 2.3.1.47). Catalysed by 8-amino-7-oxononanoate synthase: bioF (H7F35_31000).
(2) New starting compound: Pimeloyl-CoA => 8-Amino-7-oxononanoate. Pimeloyl-CoA + L-Alanine <=> 8-Amino-7-oxononanoate + CoA + CO2 (R03210, EC 2.3.1.47). Catalysed by 8-amino-7-oxononanoate synthase: bioF.
(3) 8-Amino-7-oxononanoate => 7,8-Diaminononanoate. Reaction R03231.
(4) 7,8-Diaminononanoate => Dethiobiotin. ATP + 7,8-Diaminononanoate + CO2 <=> ADP + Orthophosphate + Dethiobiotin (R03182, EC 6.3.3.3). Catalysed by dethiobiotin synthetase: bioD (H7F35_30995).
(5) Dethiobiotin => Biotin. Dethiobiotin + Sulfur donor + 2 S-Adenosyl-L-methionine + 2 e- + 2 H+ <=> Biotin + 2 L-Methionine + 2 5'-Deoxyadenosine (R01078, EC 2.8.1.6). Catalysed by biotin synthase: bioB (H7F35_26515).

## Lipoic acid biosynthesis, plants and bacteria, octanoyl-ACP => dihydrolipoyl-E2/H (module M00881, complete in this genome)
(1) Octanoyl-[acp] => [Lipoyl-carrier protein E2]-N6-octanoyl-L-lysine. Octanoyl-[acp] + Lipoyl-carrier protein E2 <=> [Lipoyl-carrier protein E2]-N6-octanoyl-L-lysine + Acyl-carrier protein (R12427, EC 2.3.1.181). Catalysed by lipoyl(octanoyl) transferase: lipB (H7F35_09060).
(2) [Lipoyl-carrier protein E2]-N6-octanoyl-L-lysine => Enzyme N6-(dihydrolipoyl)lysine. [Lipoyl-carrier protein E2]-N6-octanoyl-L-lysine + [Fe-S] cluster scaffold protein carrying a [4Fe-4S]2+ cluster + 2 S-Adenosyl-L-methionine + 2 Reduced [2Fe-2S] ferredoxin + 8 H+ <=> Enzyme N6-(dihydrolipoyl)lysine + [Fe-S] cluster scaffold protein + 2 Hydrogen sulfide + 4 Fe2+ + 2 L-Methionine + 2 5'-Deoxyadenosine + 2 Oxidized [2Fe-2S] ferredoxin (R12423, EC 2.8.1.8). Catalysed by lipoyl synthase: lipA (H7F35_09065).
(3) From the substrate of step 1: Octanoyl-[acp] => [Glycine cleavage system H]-N6-octanoyl-L-lysine. Octanoyl-[acp] + Glycine cleavage system H <=> [Glycine cleavage system H]-N6-octanoyl-L-lysine + Acyl-carrier protein (R12428, EC 2.3.1.181). Catalysed by lipoyl(octanoyl) transferase: lipB.
(4) [Glycine cleavage system H]-N6-octanoyl-L-lysine => Dihydrolipoylprotein. [Glycine cleavage system H]-N6-octanoyl-L-lysine + [Fe-S] cluster scaffold protein carrying a [4Fe-4S]2+ cluster + 2 S-Adenosyl-L-methionine + 2 Reduced [2Fe-2S] ferredoxin + 8 H+ <=> Dihydrolipoylprotein + [Fe-S] cluster scaffold protein + 2 Hydrogen sulfide + 4 Fe2+ + 2 L-Methionine + 2 5'-Deoxyadenosine + 2 Oxidized [2Fe-2S] ferredoxin (R12424, EC 2.8.1.8). Catalysed by lipoyl synthase: lipA.

## Coenzyme A biosynthesis, pantothenate => CoA (module M00120, complete in this genome)
(1) Pantothenate => D-4'-Phosphopantothenate. Reaction R03018.
(2) D-4'-Phosphopantothenate => (R)-4'-Phosphopantothenoyl-L-cysteine. CTP + D-4'-Phosphopantothenate + L-Cysteine <=> CMP + Diphosphate + (R)-4'-Phosphopantothenoyl-L-cysteine (R04231, EC 6.3.2.5). Catalysed by phosphopantothenoylcysteine decarboxylase / phosphopantothenate---cysteine ligase: coaBC (H7F35_23795).
(3) (R)-4'-Phosphopantothenoyl-L-cysteine => Pantetheine 4'-phosphate. (R)-4'-Phosphopantothenoyl-L-cysteine <=> Pantetheine 4'-phosphate + CO2 (R03269, EC 4.1.1.36). Catalysed by phosphopantothenoylcysteine decarboxylase / phosphopantothenate---cysteine ligase: coaBC.
(4) Pantetheine 4'-phosphate => Dephospho-CoA. ATP + Pantetheine 4'-phosphate <=> Diphosphate + Dephospho-CoA (R03035, EC 2.7.7.3). Catalysed by pantetheine-phosphate adenylyltransferase: coaD (H7F35_06425).
(5) Dephospho-CoA => CoA. Reaction R00130.

## Glutathione biosynthesis, glutamate => glutathione (module M00118, complete in this genome)
(1) L-Glutamate => gamma-L-Glutamyl-L-cysteine. ATP + L-Glutamate + L-Cysteine <=> ADP + Orthophosphate + gamma-L-Glutamyl-L-cysteine (R00894, EC 6.3.2.2). Catalysed by glutamate---cysteine ligase: H7F35_00895, gshA (H7F35_14730).
(2) gamma-L-Glutamyl-L-cysteine => Glutathione. ATP + gamma-L-Glutamyl-L-cysteine + Glycine <=> ADP + Orthophosphate + Glutathione (R00497, EC 6.3.2.3). Catalysed by glutathione synthase: gshB (H7F35_14745).

## Pimeloyl-ACP biosynthesis, BioC-BioH pathway, malonyl-ACP => pimeloyl-ACP (module M00572, partly present)
(1) Malonyl-[acyl-carrier protein] => Malonyl-[acp] methyl ester. S-Adenosyl-L-methionine + Malonyl-[acyl-carrier protein] <=> S-Adenosyl-L-homocysteine + Malonyl-[acp] methyl ester (R09543, EC 2.1.1.197). Catalysed by malonyl-CoA O-methyltransferase: H7F35_06565.
(2) Malonyl-[acp] methyl ester => 3-Ketoglutaryl-[acp] methyl ester. Reaction R10115.
(3) 3-Ketoglutaryl-[acp] methyl ester => 3-Hydroxyglutaryl-[acp] methyl ester. 3-Ketoglutaryl-[acp] methyl ester + NADPH + H+ <=> 3-Hydroxyglutaryl-[acp] methyl ester + NADP+ (R10116, EC 1.1.1.100). Catalysed by 3-oxoacyl-[acyl-carrier protein] reductase: fabG (H7F35_19975).
(4) 3-Hydroxyglutaryl-[acp] methyl ester => Enoylglutaryl-[acp] methyl ester. 3-Hydroxyglutaryl-[acp] methyl ester <=> Enoylglutaryl-[acp] methyl ester + H2O (R10117, EC 4.2.1.59). Catalysed by 3-hydroxyacyl-[acyl-carrier-protein] dehydratase: fabZ (H7F35_32525).
(5) Enoylglutaryl-[acp] methyl ester => Glutaryl-[acp] methyl ester. Enoylglutaryl-[acp] methyl ester + NADPH + H+ <=> Glutaryl-[acp] methyl ester + NADP+ (R10118, EC 1.3.1.10). Catalysed by enoyl-[acyl-carrier protein] reductase I: fabI (H7F35_31425).
(6) Glutaryl-[acp] methyl ester => 3-Ketopimeloyl-[acp] methyl ester. Reaction R10119.
(7) 3-Ketopimeloyl-[acp] methyl ester => 3-Hydroxypimeloyl-[acp] methyl ester. 3-Ketopimeloyl-[acp] methyl ester + NADPH + H+ <=> 3-Hydroxypimeloyl-[acp] methyl ester + NADP+ (R10120, EC 1.1.1.100). Catalysed by 3-oxoacyl-[acyl-carrier protein] reductase: fabG.
(8) 3-Hydroxypimeloyl-[acp] methyl ester => Enoylpimeloyl-[acp] methyl ester. 3-Hydroxypimeloyl-[acp] methyl ester <=> Enoylpimeloyl-[acp] methyl ester + H2O (R10121, EC 4.2.1.59). Catalysed by 3-hydroxyacyl-[acyl-carrier-protein] dehydratase: fabZ.
(9) Enoylpimeloyl-[acp] methyl ester => Pimeloyl-[acyl-carrier protein] methyl ester. Enoylpimeloyl-[acp] methyl ester + NADPH + H+ <=> Pimeloyl-[acyl-carrier protein] methyl ester + NADP+ (R10122, EC 1.3.1.10). Catalysed by enoyl-[acyl-carrier protein] reductase I: fabI.
(10) Pimeloyl-[acyl-carrier protein] methyl ester => Pimeloyl-[acyl-carrier protein]. Reaction R09725.

## Cobalamin biosynthesis, aerobic, uroporphyrinogen III => precorrin 2 => cobyrinate a,c-diamide (module M00925, partly present)
(1) Uroporphyrinogen III => Precorrin 2. 2 S-Adenosyl-L-methionine + Uroporphyrinogen III <=> 2 S-Adenosyl-L-homocysteine + Precorrin 2 (R03194, EC 2.1.1.107). Catalysed by uroporphyrin-III C-methyltransferase: cobA (H7F35_00195).
(2) Precorrin 2 => Precorrin 3A. S-Adenosyl-L-methionine + Precorrin 2 <=> S-Adenosyl-L-homocysteine + Precorrin 3A + H+ (R03948, EC 2.1.1.130). Catalysed by precorrin-2/cobalt-factor-2 C20-methyltransferase: cobI (H7F35_06735).
(3) Precorrin 3A => Precorrin 3B. Reaction R05217.
(4) Precorrin 3B => Precorrin 4. S-Adenosyl-L-methionine + Precorrin 3B <=> S-Adenosyl-L-homocysteine + Precorrin 4 (R05180, EC 2.1.1.131). Catalysed by precorrin-3B C17-methyltransferase / cobalt-factor III methyltransferase: cobJ (H7F35_06720).
(5) Precorrin 4 => Precorrin 5. S-Adenosyl-L-methionine + Precorrin 4 <=> S-Adenosyl-L-homocysteine + Precorrin 5 (R05181, EC 2.1.1.133). Catalysed by precorrin-4/cobalt-precorrin-4 C11-methyltransferase: cobM (H7F35_06760).
(6) Precorrin 5 => Precorrin 6X. Reaction R05219.
(7) Precorrin 6X => Precorrin 6Y. Reaction R05150.
(8) Precorrin 6Y => Precorrin 8X. 2 S-Adenosyl-L-methionine + Precorrin 6Y <=> 2 S-Adenosyl-L-homocysteine + Precorrin 8X + CO2 (R05149, EC 2.1.1.132). Catalysed by precorrin-6B C5,15-methyltransferase / cobalt-precorrin-6B C5,C15-methyltransferase: cbiE (H7F35_06740).
(9) Precorrin 8X <=> Hydrogenobyrinate (R05177, EC 5.4.99.61). Catalysed by precorrin-8X/cobalt-precorrin-8 methylmutase: H7F35_06750.
(10) Hydrogenobyrinate => Hydrogenobyrinate a,c diamide. Reaction R05224.
(11) Hydrogenobyrinate a,c diamide => Cob(II)yrinate a,c diamide. Hydrogenobyrinate a,c diamide + Cobalt ion + ATP + H2O <=> Cob(II)yrinate a,c diamide + Orthophosphate + ADP + H+ (R05227, EC 6.6.1.2). Catalysed by cobaltochelatase CobN: cobN (H7F35_26030), cobN (H7F35_32940).

## Ubiquinone biosynthesis, prokaryotes, chorismate (+ polyprenyl-PP) => ubiquinol (module M00117, partly present)
(1) Chorismate <=> 4-Hydroxybenzoate. 4-Hydroxybenzoate + Pyruvate <=> Chorismate (R01302, EC 4.1.3.40). Catalysed by chorismate lyase / 3-hydroxybenzoate synthase: H7F35_32045.
(2) 4-Hydroxybenzoate + all-trans-Polyprenyl diphosphate => 4-Hydroxy-3-polyprenylbenzoate. all-trans-Polyprenyl diphosphate + 4-Hydroxybenzoate <=> 4-Hydroxy-3-polyprenylbenzoate + Diphosphate (R05000, EC 2.5.1.39). Catalysed by 4-hydroxybenzoate polyprenyltransferase: ubiA (H7F35_10290).
(3) 4-Hydroxy-3-polyprenylbenzoate => 2-Polyprenylphenol. Reaction R04985.
(4) 2-Polyprenylphenol => 2-Polyprenyl-6-hydroxyphenol. Reaction R08768.
(5) 2-Polyprenyl-6-hydroxyphenol => 2-Polyprenyl-6-methoxyphenol. 2-Polyprenyl-6-hydroxyphenol + S-Adenosyl-L-methionine <=> 2-Polyprenyl-6-methoxyphenol + S-Adenosyl-L-homocysteine (R08769, EC 2.1.1.222). Catalysed by 2-polyprenyl-6-hydroxyphenyl methylase / 3-demethylubiquinone-9 3-methyltransferase: ubiG (H7F35_09475), ubiG (H7F35_21305).
(6) 2-Polyprenyl-6-methoxyphenol => 2-Methoxy-6-all-trans-polyprenyl-1,4-benzoquinol. Reaction R12658.
(7) 2-Methoxy-6-all-trans-polyprenyl-1,4-benzoquinol => 5-Methoxy-2-methyl-3-(all-trans-polyprenyl)benzene-1,4-diol. S-Adenosyl-L-methionine + 2-Methoxy-6-all-trans-polyprenyl-1,4-benzoquinol <=> S-Adenosyl-L-homocysteine + 5-Methoxy-2-methyl-3-(all-trans-polyprenyl)benzene-1,4-diol (R09737, EC 2.1.1.201). Catalysed by demethylmenaquinone methyltransferase / 2-methoxy-6-polyprenyl-1,4-benzoquinol methylase: ubiE (H7F35_04920), H7F35_32040.
(8) 5-Methoxy-2-methyl-3-(all-trans-polyprenyl)benzene-1,4-diol => 3-Demethylubiquinol. 5-Methoxy-2-methyl-3-(all-trans-polyprenyl)benzene-1,4-diol + Reduced acceptor + Oxygen <=> 3-Demethylubiquinol + Acceptor + H2O (R12067, EC 1.14.99.60). Catalysed by 3-demethoxyubiquinol 3-hydroxylase: coq7 (H7F35_17915).
(9) 3-Demethylubiquinol => Ubiquinol. S-Adenosyl-L-methionine + 3-Demethylubiquinol <=> S-Adenosyl-L-homocysteine + Ubiquinol (R12657, EC 2.1.1.64). Catalysed by 2-polyprenyl-6-hydroxyphenyl methylase / 3-demethylubiquinone-9 3-methyltransferase: ubiG.

## NAD biosynthesis, tryptophan => quinolinate => NAD (module M00912, partly present)
(1) L-Tryptophan => L-Formylkynurenine. Reaction R00678.
(2) L-Formylkynurenine => L-Kynurenine. L-Formylkynurenine + H2O <=> Formate + L-Kynurenine (R01959, EC 3.5.1.9). Catalysed by arylformamidase: kynB (H7F35_20335).
(3) L-Kynurenine => 3-Hydroxy-L-kynurenine. Reaction R01960.
(4) 3-Hydroxy-L-kynurenine => 3-Hydroxyanthranilate. 3-Hydroxy-L-kynurenine + H2O <=> 3-Hydroxyanthranilate + L-Alanine (R02668, EC 3.7.1.3). Catalysed by kynureninase: kynU (H7F35_20330).
(5) 3-Hydroxyanthranilate => 2-Amino-3-carboxymuconate semialdehyde. Reaction R02665.
(6) 2-Amino-3-carboxymuconate semialdehyde => Quinolinate. Quinolinate + H2O <=> 2-Amino-3-carboxymuconate semialdehyde (R04293). Non-enzymatic.
(7) Quinolinate => Nicotinate D-ribonucleotide. Reaction R03348 (nadC), as in step 3 of module M00115.
(8) Nicotinate D-ribonucleotide => Deamino-NAD+. Reaction R03005 (nadD), as in step 4 of module M00115.
(9) Deamino-NAD+ => NAD+. Reaction R00189 (nadE), as in step 5 of module M00115.

## Siroheme biosynthesis, glutamyl-tRNA => siroheme (module M00846, partly present)
(1) L-Glutamyl-tRNA(Glu) => (S)-4-Amino-5-oxopentanoate. Reaction R04109.
(2) (S)-4-Amino-5-oxopentanoate => 5-Aminolevulinate. 5-Aminolevulinate <=> (S)-4-Amino-5-oxopentanoate (R02272, EC 5.4.3.8). Catalysed by glutamate-1-semialdehyde 2,1-aminomutase: hemL (H7F35_07365), H7F35_27855.
(3) 5-Aminolevulinate => Porphobilinogen. 2 5-Aminolevulinate <=> Porphobilinogen + 2 H2O (R00036, EC 4.2.1.24). Catalysed by porphobilinogen synthase: hemB (H7F35_09340).
(4) Porphobilinogen => Hydroxymethylbilane. 4 Porphobilinogen + H2O <=> Hydroxymethylbilane + 4 Ammonia (R00084, EC 2.5.1.61). Catalysed by hydroxymethylbilane synthase: hemC (H7F35_19880).
(5) Hydroxymethylbilane => Uroporphyrinogen III. Reaction R03165.
(6) Uroporphyrinogen III => Precorrin 2. Reaction R03194 (cobA), as in step 1 of module M00925.
(7) Precorrin 2 => Sirohydrochlorin. Reaction R03947.
(8) Sirohydrochlorin => Siroheme. Reaction R02864.

## C1-unit interconversion, prokaryotes (module M00140, partly present)
(1) Tetrahydrofolate => 5,10-Methylenetetrahydrofolate. 5,10-Methylenetetrahydrofolate + Glycine + H2O <=> Tetrahydrofolate + L-Serine (R00945, EC 2.1.2.1). Catalysed by glycine hydroxymethyltransferase: H7F35_33540.
(2) 5,10-Methylenetetrahydrofolate <=> 5,10-Methenyltetrahydrofolate. 5,10-Methylenetetrahydrofolate + NADP+ <=> 5,10-Methenyltetrahydrofolate + NADPH (R01220, EC 1.5.1.5). Catalysed by methylenetetrahydrofolate dehydrogenase (NADP+) / methenyltetrahydrofolate cyclohydrolase: folD (H7F35_26645).
(3) 5,10-Methenyltetrahydrofolate <=> 10-Formyltetrahydrofolate. 5,10-Methenyltetrahydrofolate + H2O <=> 10-Formyltetrahydrofolate + H+ (R01655, EC 3.5.4.9). Catalysed by methylenetetrahydrofolate dehydrogenase (NADP+) / methenyltetrahydrofolate cyclohydrolase: folD.
(4) 10-Formyltetrahydrofolate => Tetrahydrofolate. Reaction R00943.

## Further reactions
  Cobalt-sirohydrochlorin => Cobalt-factor III. Cobalt-sirohydrochlorin + S-Adenosyl-L-methionine <=> Cobalt-factor III + S-Adenosyl-L-homocysteine (R05808, EC 2.1.1.151). Catalysed by precorrin-2/cobalt-factor-2 C20-methyltransferase: cobI.
  Cobalt-factor III => Cobalt-precorrin 4. S-Adenosyl-L-methionine + Cobalt-factor III + Reduced acceptor <=> S-Adenosyl-L-homocysteine + Cobalt-precorrin 4 + Acceptor (R11580, EC 2.1.1.272). Catalysed by precorrin-3B C17-methyltransferase / cobalt-factor III methyltransferase: cobJ.
  Cobalt-precorrin 4 => Cobalt-precorrin 5A. Cobalt-precorrin 4 + S-Adenosyl-L-methionine <=> Cobalt-precorrin 5A + S-Adenosyl-L-homocysteine (R05810, EC 2.1.1.271). Catalysed by precorrin-4/cobalt-precorrin-4 C11-methyltransferase: cobM.
  Cobalt-dihydro-precorrin 6 => Cobalt-precorrin 7. Cobalt-dihydro-precorrin 6 + S-Adenosyl-L-methionine <=> Cobalt-precorrin 7 + S-Adenosyl-L-homocysteine + CO2 (R07774, EC 2.1.1.196). Catalysed by precorrin-6B C5,15-methyltransferase / cobalt-precorrin-6B C5,C15-methyltransferase: cbiE.
  Cobalt-precorrin 7 => Cobalt-precorrin 8. Cobalt-precorrin 7 + S-Adenosyl-L-methionine <=> Cobalt-precorrin 8 + S-Adenosyl-L-homocysteine (R07775, EC 2.1.1.289). Catalysed by precorrin-6B C5,15-methyltransferase / cobalt-precorrin-6B C5,C15-methyltransferase: cbiE.
  Cobalt-precorrin 8 <=> Cobyrinate (R05814, EC 5.4.99.60). Catalysed by precorrin-8X/cobalt-precorrin-8 methylmutase: H7F35_06750.
  1,4-Dihydroxy-2-naphthoyl-CoA => 1,4-Dihydroxy-2-naphthoate. 1,4-Dihydroxy-2-naphthoyl-CoA + H2O <=> 1,4-Dihydroxy-2-naphthoate + CoA (R07262, EC 3.1.2.28). Catalysed by 1,4-dihydroxy-2-naphthoyl-CoA hydrolase: H7F35_12255.
  Coproporphyrinogen III => Protoporphyrinogen IX. Coproporphyrinogen III + Oxygen <=> Protoporphyrinogen IX + 2 CO2 + 2 H2O (R03220, EC 1.3.3.3). Catalysed by coproporphyrinogen III oxidase: hemF (H7F35_32025).
  Aminoimidazole ribotide => 4-Amino-2-methyl-5-(phosphooxymethyl)pyrimidine. Aminoimidazole ribotide + S-Adenosyl-L-methionine <=> 4-Amino-2-methyl-5-(phosphooxymethyl)pyrimidine + 5'-Deoxyadenosine + L-Methionine + Formate + CO (R03472, EC 4.1.99.17). Catalysed by phosphomethylpyrimidine synthase: thiC (H7F35_08130).
  Thiamin monophosphate => Thiamin diphosphate. ATP + Thiamin monophosphate <=> ADP + Thiamin diphosphate (R00617, EC 2.7.4.16). Catalysed by thiamine-monophosphate kinase: thiL (H7F35_15040).
  Demethylmenaquinol => Menaquinol. Demethylmenaquinol + S-Adenosyl-L-methionine <=> Menaquinol + S-Adenosyl-L-homocysteine (R09736, EC 2.1.1.163). Catalysed by demethylmenaquinone methyltransferase / 2-methoxy-6-polyprenyl-1,4-benzoquinol methylase: ubiE, H7F35_32040.
  D-Glucose 1-phosphate => UDP-glucose. UTP + D-Glucose 1-phosphate <=> Diphosphate + UDP-glucose (R00289, EC 2.7.7.9). Catalysed by UTP--glucose-1-phosphate uridylyltransferase: galU (H7F35_19245).
  UDP-glucose => UDP-glucuronate. UDP-glucose + H2O + 2 NAD+ <=> UDP-glucuronate + 2 NADH + 2 H+ (R00286, EC 1.1.1.22). Catalysed by UDPglucose 6-dehydrogenase: H7F35_09630.
  L-Gulonate => L-Gulono-1,4-lactone. L-Gulono-1,4-lactone + H2O <=> L-Gulonate (R02933, EC 3.1.1.17). Catalysed by gluconolactonase: H7F35_02190, H7F35_03775, H7F35_16060.
  2-Oxo-3-hydroxy-4-phosphobutanoate <=> O-Phospho-4-hydroxy-L-threonine. O-Phospho-4-hydroxy-L-threonine + 2-Oxoglutarate <=> 2-Oxo-3-hydroxy-4-phosphobutanoate + L-Glutamate (R05085, EC 2.6.1.52). Catalysed by phosphoserine aminotransferase: serC (H7F35_21285).
  Pyridoxine phosphate => Pyridoxal phosphate. Pyridoxine phosphate + Oxygen <=> Hydrogen peroxide + Pyridoxal phosphate (R00278, EC 1.4.3.5). Catalysed by pyridoxamine 5'-phosphate oxidase: pdxH (H7F35_01560).
  3-Methyl-2-oxobutanoic acid => 2-Dehydropantoate. 5,10-Methylenetetrahydrofolate + 3-Methyl-2-oxobutanoic acid + H2O <=> Tetrahydrofolate + 2-Dehydropantoate (R01226, EC 2.1.2.11). Catalysed by 3-methyl-2-oxobutanoate hydroxymethyltransferase: panB (H7F35_04720).
  Thiamin monophosphate => Thiamine. Thiamin monophosphate + H2O <=> Thiamine + Orthophosphate (R02135, EC 3.1.3.1). Catalysed by alkaline phosphatase: H7F35_17650, H7F35_17655.
  L-Glutamine => Carbamoyl phosphate. 2 ATP + L-Glutamine + HCO3- + H2O <=> 2 ADP + Orthophosphate + L-Glutamate + Carbamoyl phosphate (R00575, EC 6.3.5.5). Catalysed by carbamoyl-phosphate synthase large subunit: carB (H7F35_32495); carbamoyl-phosphate synthase small subunit: carA (H7F35_32500).
  Carbamoyl phosphate => N-Carbamoyl-L-aspartate. Carbamoyl phosphate + L-Aspartate <=> Orthophosphate + N-Carbamoyl-L-aspartate (R01397, EC 2.1.3.2). Catalysed by aspartate carbamoyltransferase catalytic subunit: H7F35_07305, H7F35_19355.
  Orotate + 5-Phospho-alpha-D-ribose 1-diphosphate => Orotidine 5'-phosphate. Orotidine 5'-phosphate + Diphosphate <=> Orotate + 5-Phospho-alpha-D-ribose 1-diphosphate (R01870, EC 2.4.2.10). Catalysed by orotate phosphoribosyltransferase: pyrE (H7F35_13520).
  Orotidine 5'-phosphate => UMP. Orotidine 5'-phosphate <=> UMP + CO2 (R00965, EC 4.1.1.23). Catalysed by orotidine-5'-phosphate decarboxylase: pyrF (H7F35_10450).
  L-Valine <=> 3-Methyl-2-oxobutanoic acid. L-Valine + 2-Oxoglutarate <=> 3-Methyl-2-oxobutanoic acid + L-Glutamate (R01214, EC 2.6.1.42). Catalysed by branched-chain amino acid aminotransferase: H7F35_13375.
  3-Aminopropanal => beta-Alanine. 3-Aminopropanal + NAD+ + H2O <=> beta-Alanine + NADH + H+ (R00904, EC 1.2.1.3). Catalysed by aldehyde dehydrogenase (NAD+): H7F35_03075, H7F35_06985, H7F35_21830, H7F35_27510.
  8-Amino-7-(carboxyamino)nonanoate => Dethiobiotin. 8-Amino-7-(carboxyamino)nonanoate + ATP <=> Dethiobiotin + ADP + Orthophosphate (R12934, EC 6.3.3.3). Catalysed by dethiobiotin synthetase: bioD.
  UDP <=> UTP. ATP + UDP <=> ADP + UTP (R00156, EC 2.7.4.6). Catalysed by nucleoside-diphosphate kinase: ndk.
  CTP <=> CDP. ATP + CDP <=> ADP + CTP (R00570, EC 2.7.4.6). Catalysed by nucleoside-diphosphate kinase: ndk.
  Chorismate => 4-Amino-4-deoxychorismate. Chorismate + L-Glutamine <=> 4-Amino-4-deoxychorismate + L-Glutamate (R01716, EC 2.6.1.85). Catalysed by para-aminobenzoate synthetase / 4-amino-4-deoxychorismate lyase: pabB (H7F35_01330).
  4-Amino-4-deoxychorismate => 4-Aminobenzoate. 4-Amino-4-deoxychorismate <=> 4-Aminobenzoate + Pyruvate (R05553, EC 4.1.3.38). Catalysed by para-aminobenzoate synthetase / 4-amino-4-deoxychorismate lyase: pabB.
  Phylloquinone => Phylloquinol. Phylloquinone + NADH + H+ <=> Phylloquinol + NAD+ (R03816, EC 1.6.5.2). Catalysed by NAD(P)H dehydrogenase (quinone): H7F35_08330, H7F35_10715, H7F35_26340; NAD(P)H dehydrogenase (quinone): H7F35_33685.
  GTP => 7,8-Dihydroneopterin 3'-triphosphate. GTP + H2O <=> 7,8-Dihydroneopterin 3'-triphosphate + Formate (R00424, EC 3.5.4.16). Catalysed by GTP cyclohydrolase IA: H7F35_04855; GTP cyclohydrolase IB: H7F35_33365.
  7,8-Dihydroneopterin 3'-triphosphate => 6-Pyruvoyltetrahydropterin. 7,8-Dihydroneopterin 3'-triphosphate <=> 6-Pyruvoyltetrahydropterin + Triphosphate (R04286, EC 4.2.3.12). Catalysed by 6-pyruvoyltetrahydropterin/6-carboxytetrahydropterin synthase: H7F35_04735.
  Menaquinone => Menaquinol. Menaquinone + H+ + NADH <=> Menaquinol + NAD+ (R02964, EC 1.6.5.2). Catalysed by NAD(P)H dehydrogenase (quinone): H7F35_08330, H7F35_10715, H7F35_26340; NAD(P)H dehydrogenase (quinone): H7F35_33685.
  Dihydrofolate <=> Folate. Dihydrofolate + NAD+ <=> Folate + NADH + H+ (R02235, EC 1.5.1.3). Catalysed by dihydrofolate reductase: H7F35_22235.
  Folate => Tetrahydrofolate. Tetrahydrofolate + 2 NAD+ <=> Folate + 2 NADH + 2 H+ (R00937, EC 1.5.1.3). Catalysed by dihydrofolate reductase: H7F35_22235.
  Tetrahydrofolate <=> THF-L-glutamate. ATP + Tetrahydrofolate + L-Glutamate <=> ADP + Orthophosphate + THF-L-glutamate (R00942, EC 6.3.2.17). Catalysed by dihydrofolate synthase / folylpolyglutamate synthase: folC.
  Folate => Tetrahydrofolate. Tetrahydrofolate + 2 NADP+ <=> Folate + 2 NADPH + 2 H+ (R00940, EC 1.5.1.3). Catalysed by dihydrofolate reductase: H7F35_22235.
  Dihydrofolate <=> Folate. Dihydrofolate + NADP+ <=> Folate + NADPH + H+ (R02236, EC 1.5.1.3). Catalysed by dihydrofolate reductase: H7F35_22235.
  Enzyme N6-(dihydrolipoyl)lysine <=> Enzyme N6-(lipoyl)lysine. Enzyme N6-(dihydrolipoyl)lysine + NAD+ <=> Enzyme N6-(lipoyl)lysine + NADH + H+ (R07618, EC 1.8.1.4). Catalysed by dihydrolipoyl dehydrogenase: lpdA (H7F35_26675), lpdA (H7F35_26730).
  L-Methionine => S-Adenosyl-L-methionine. Orthophosphate + Diphosphate + S-Adenosyl-L-methionine <=> ATP + L-Methionine + H2O (R00177, EC 2.5.1.6). Catalysed by S-adenosylmethionine synthetase: H7F35_18185.
  Nicotinamide => Nicotinate. Nicotinamide + H2O <=> Nicotinate + Ammonia (R01268, EC 3.5.1.19). Catalysed by nicotinamidase/pyrazinamidase: pncA (H7F35_13095).
  Nicotinate => Nicotinate D-ribonucleotide. Nicotinate D-ribonucleotide + Diphosphate + ADP + Orthophosphate <=> Nicotinate + 5-Phospho-alpha-D-ribose 1-diphosphate + ATP + H2O + H+ (R01724, EC 6.3.4.21). Catalysed by nicotinate phosphoribosyltransferase: pncB (H7F35_22880).
  Cob(I)alamin => Cobamide coenzyme. ATP + Cob(I)alamin <=> Triphosphate + Cobamide coenzyme (R01492, EC 2.5.1.17). Catalysed by cob(I)alamin adenosyltransferase: cobO.
  3-(4-Hydroxyphenyl)pyruvate => Homogentisate. 3-(4-Hydroxyphenyl)pyruvate + Oxygen <=> Homogentisate + CO2 (R02521, EC 1.13.11.27). Catalysed by 4-hydroxyphenylpyruvate dioxygenase: hppD (H7F35_08385).
  Reduced FMN => Dimethylbenzimidazole. Reduced FMN + Oxygen <=> Dimethylbenzimidazole + D-Erythrose 4-phosphate + H2O (R09083, EC 1.13.11.79). Catalysed by 5,6-dimethylbenzimidazole synthase: bluB (H7F35_32955).
  7,8-Dihydrobiopterin => Tetrahydrobiopterin. Tetrahydrobiopterin + NADP+ <=> 7,8-Dihydrobiopterin + NADPH + H+ (R11765, EC 1.5.1.3). Catalysed by dihydrofolate reductase: H7F35_22235.
  THF-polyglutamate <=> THF-polyglutamate. ATP + THF-polyglutamate(n) + L-Glutamate <=> ADP + Orthophosphate + THF-polyglutamate(n+1) (R04241, EC 6.3.2.17). Catalysed by dihydrofolate synthase / folylpolyglutamate synthase: folC.

## Modules complete in this genome
  Riboflavin biosynthesis, plants and bacteria, GTP => riboflavin/FMN/FAD (M00125)
  Tetrahydrofolate biosynthesis, GTP => THF (M00126)
  Adenine ribonucleotide biosynthesis, IMP => ADP,ATP (M00049)
  NAD biosynthesis, aspartate => quinolinate => NAD (M00115)
  Glutathione biosynthesis, glutamate => glutathione (M00118)
  Coenzyme A biosynthesis, pantothenate => CoA (M00120)
  Heme biosynthesis, plants and bacteria, glutamate => heme (M00121)
  Cobalamin biosynthesis, cobyrinate a,c-diamide => cobalamin (M00122)
  Biotin biosynthesis, pimeloyl-ACP/CoA => biotin (M00123)
  Lipoic acid biosynthesis, plants and bacteria, octanoyl-ACP => dihydrolipoyl-E2/H (M00881)
  Molybdenum cofactor biosynthesis, GTP => molybdenum cofactor (M00880)
